2702.481 (emmamglass/bacterialvaginosis_interactions): Glycine, serine and threonine metabolism
Organism: Gardnerella vaginalis
12 reactions and 12 genes.
The model file names no subsystems; reactions are grouped by the subsystem or pathway that their identifiers have in BiGG, VMH, KEGG or MetaCyc, so a group may be only a fragment of its pathway.
The model names genes by KEGG entries, such as rsq:Rsph17025_3177. These are probably homologs, not this organism's own genes.

1. R09800, EC 3.5.4.44
   Ectoine + H2O <=> (2S)-2-acetamido-4-aminobutanoate  (cytosol)
   Genes: rsq:Rsph17025_3177

2. Homoserine Dehydrogenase, EC 1.1.1.3
   L-Homoserine + NAD <=> NADH + H+ + L-Aspartate4-semialdehyde  (cytosol)
   Genes: gvg:HMPREF0421_20315

3. Aspartate-Semialdehyde Dehydrogenase, EC 1.2.1.11
   4-Phospho-L-aspartate + NADPH + H+ <=> L-Aspartate4-semialdehyde + NADP + Phosphate  (cytosol)
   Genes: kci:CKCE_0405 or gvg:HMPREF0421_20040

4. Homoserine Dehydrogenase, EC 1.1.1.3
   NADP + L-Homoserine <=> NADPH + H+ + L-Aspartate4-semialdehyde  (cytosol)
   Genes: gvg:HMPREF0421_20315

5. ATP:L-homoserine O-phosphotransferase, EC 2.7.1.39
   ATP + L-Homoserine => O-Phospho-L-homoserine + ADP + H+  (cytosol)
   Genes: gvg:HMPREF0421_20316 or gvh:HMPREF9231_1047

6. O-Phospho-L-homoserine phospho-lyase (adding water), EC 4.2.3.1, 4.2.99.2
   H2O + O-Phospho-L-homoserine => L-Threonine + Phosphate  (cytosol)
   Genes: gvh:HMPREF9231_0704

7. Aspartate Kinase, EC 2.7.2.4
   L-Aspartate + ATP <=> ADP + 4-Phospho-L-aspartate  (cytosol)
   Genes: gvg:HMPREF0421_20042 or blo:BL0493

8. L-O-Phosphoserine phosphohydrolase, EC 3.1.3.3
   phosphoserine + H2O => Phosphate + L-Serine  (cytosol)
   Genes: gvh:HMPREF9231_0776

9. L-Serine Ammonia-Lyase, EC 4.2.1.13, 4.3.1.17, 4.3.1.19
   L-Serine => NH3 + Pyruvate  (cytosol)
   Genes: gvg:HMPREF0421_20456

10. 5,10-Methylenetetrahydrofolate:glycine hydroxymethyltransferase, EC 2.1.2.1
   5-10-Methylenetetrahydrofolate + H2O + Glycine <=> L-Serine + Tetrahydrofolate  (cytosol)

11. L-Serine Hydro-Lyase [Adding 1-C-(Indol-3-Yl)Glycerol 3-Phosphate; L-Tryptophan And Glyceraldehyde-3-Phosphate-Forming], EC 4.2.1.20
   Indoleglycerol phosphate + L-Serine <=> H2O + L-Tryptophan + Glyceraldehyde3-phosphate  (cytosol)

12. Creatine amidinohydrolase, EC 3.5.3.3
   Creatine + H2O => Urea + Sarcosine  (cytosol)
   Genes: rbg:BG454_11820